GCA_900106755.1 (dienerlab/2026_strain_course): 2-oxoisovalerate decarboxylation to isobutanoyl-CoA
Organism: an organism or community that the file does not name
12 reactions and 7 genes.

- Pyruvate + NAD + CoA → CO2 + NADH + Acetyl-CoA in the cytosol. pyruvate:NAD+ 2-oxidoreductase (CoA-acetylating) (EC 1.2.1.104), encoded by FNNN01000004_1_155 or FNNN01000007_1_163 or FNNN01000007_1_165 or FNNN01000008_1_99.
- NAD + Glycine + Tetrahydrofolate → CO2 + NADH + NH3 + 5-10-Methylenetetrahydrofolate in the cytosol. glycine synthase (EC 1.4.4.2), encoded by FNNN01000003_1_102.
- NAD + Dihydrolipoamide ⇌ H+ + NADH + Lipoamide in the cytosol. Dihydrolipoamide:NAD+ oxidoreductase (EC 1.8.1.4), encoded by FNNN01000007_1_165 or FNNN01000008_1_99 or FNNN01000015_1_79 or FNNN01000020_1_83.
- H+ + NAD + CoA + 2-Oxoadipate → CO2 + NADH + Glutaryl-CoA in the cytosol. 2-oxoadipate dehydrogenase complex (EC 1.8.1.4), encoded by FNNN01000007_1_163 or FNNN01000007_1_165 or FNNN01000008_1_99 or FNNN01000015_1_79 or FNNN01000020_1_83.
- Isobutyryl-CoA + Dihydrolipoamide ⇌ CoA + S-(2-Methylpropionyl)-dihydrolipoamide in the cytosol. 2-methylpropanoyl-CoA:enzyme N6-(dihydrolipoyl)lysine S-(2-methylpropanoyl)transferase (EC 2.3.1.168), encoded by FNNN01000007_1_163.
- Dihydrolipoamide + 2-Methylbutyryl-CoA ⇌ CoA + S-(2-Methylbutanoyl)-dihydrolipoamide in the cytosol. branched chain alpha-keto acid dehydrogenase E2 subunit (din3) (EC 2.3.1.168), encoded by FNNN01000007_1_163.
- Isovaleryl-CoA + Dihydrolipoamide ⇌ CoA + S-(3-Methylbutanoyl)-dihydrolipoamide in the cytosol. branched chain alpha-keto acid dehydrogenase E2 subunit (din3) (EC 2.3.1.168), encoded by FNNN01000007_1_163.
- Dihydrolipoamide + 2-Methylbutyryl-CoA ⇌ CoA + S-(2-Methylbutanoyl)-dihydrolipoamide-E in the cytosol. (S)-2-methylbutanoyl-CoA:enzyme N6-(dihydrolipoyl)lysine S-(2-methylbutanoyl)transferase (EC 2.3.1.168), encoded by FNNN01000007_1_163.
- NAD + Dihydrolipolprotein ⇌ H+ + NADH + Lipoylprotein in the cytosol. dihydrolipoylprotein:NAD+ oxidoreductase (EC 1.8.1.4), encoded by FNNN01000007_1_165 or FNNN01000008_1_99 or FNNN01000015_1_79 or FNNN01000020_1_83.
- Isovaleryl-CoA + Dihydrolipoamide ⇌ CoA + S-(3-Methylbutanoyl)-dihydrolipoamide-E in the cytosol. 3-methylbutanoyl-CoA:enzyme N6-(dihydrolipoyl)lysine S-(3-methylbutanoyl)transferase (EC 2.3.1.168), encoded by FNNN01000007_1_163.
- NAD + 2-Oxoglutarate + CoA → CO2 + NADH + Succinyl-CoA in the cytosol. 2-Oxoglutarate dehydrogenase complex (EC 1.8.1.4), encoded by FNNN01000007_1_163 or FNNN01000007_1_165 or FNNN01000008_1_99 or FNNN01000015_1_79 or FNNN01000020_1_83.
- NAD + Dihydrolipoamide-E ⇌ H+ + NADH + Enzyme N6-(lipoyl)lysine in the cytosol. enzyme N6-(dihydrolipoyl)lysine:NAD+ oxidoreductase (EC 1.8.1.4), encoded by FNNN01000007_1_165 or FNNN01000008_1_99 or FNNN01000015_1_79 or FNNN01000020_1_83.